The Consensus Genome-Scale Metabolic Model of Yeast (hongzhonglu/digital_cell_course): Steroid biosynthesis
Organism: Saccharomyces cerevisiae S288C
33 reactions and 19 genes.

1. acyl-CoA:sterol acyltransferase (oleoyl-CoA:ergosterol), ER membrane (r_0127), EC 2.3.1.26
   oleoyl-CoA + ergosterol => CoA + ergosteryl oleate  (endoplasmic reticulum membrane)
   Genes: ARE1 [YCR048W] or ARE2 [YNR019W]
   Evidence: PMID 10672016
   MetaNetX MNXR119161
   Note: rxnDirection curated (PR #227)

2. C-s24 sterol reductase (r_0244), EC 1.3.1.71
   ergosta-5,7,22,24(28)-tetraen-3beta-ol + H+ + NADPH => ergosterol + NADP(+)  (endoplasmic reticulum)
   Genes: ERG4 [YGL012W]
   KEGG R05641; MetaNetX MNXR96407

3. lanosterol synthase (r_0698), EC 5.4.99.7
   (S)-2,3-epoxysqualene => lanosterol  (cytoplasm)
   Genes: ERG7 [YHR072W]
   KEGG R03199; MetaNetX MNXR101117

4. cytochrome P450 lanosterol 14-alpha-demethylase (NADP) (r_0317), EC 1.14.13.70, 1.6.2.4
   2 H+ + lanosterol + 3 NADPH + 3 oxygen => 4,4-dimethyl-5alpha-cholesta-8,14,24-trien-3beta-ol + formate + 4 H2O + 3 NADP(+)  (cytoplasm)
   Genes: ERG11 [YHR007C] and NCP1 [YHR042W]
   Evidence: PMID 10622712
   KEGG R05640; MetaNetX MNXR109729

5. C-14 sterol reductase (r_0231), EC 1.3.1.70
   4,4-dimethyl-5alpha-cholesta-8,14,24-trien-3beta-ol + H+ + NADPH => 14-demethyllanosterol + NADP(+)  (cytoplasm)
   Genes: ERG24 [YNL280C]
   KEGG R05639; MetaNetX MNXR109728

6. C-4 sterol methyl oxidase (4,4-dimethylzymosterol) (r_0241), EC 1.14.13.72
   14-demethyllanosterol [cytoplasm] + 5 H+ [cytoplasm] + 3 oxygen [cytoplasm] + 6 Ferrocytochrome b5 [endoplasmic reticulum membrane] => 4beta-methylzymosterol-4alpha-carboxylic acid [cytoplasm] + 4 H2O [cytoplasm] + 6 Ferricytochrome b5 [endoplasmic reticulum membrane]
   Genes: ERG25 [YGR060W]
   KEGG R07509; MetaNetX MNXR111130
   Note: model.S(601,217) curated (PR #222)

7. C-3 sterol dehydrogenase (4-methylzymosterol) (r_0235), EC 1.1.1.170
   4beta-methylzymosterol-4alpha-carboxylic acid + NAD => 3-dehydro-4-methylzymosterol + CO2 + NADH  (cytoplasm)
   Genes: ERG26 [YGL001C]
   MetaNetX MNXR128630
   Note: model.S(601,211) curated (PR #222)

8. C-3 sterol keto reductase (4-methylzymosterol) (r_0236), EC 1.1.1.270
   3-dehydro-4-methylzymosterol + H+ + NADPH => 4alpha-methylzymosterol + NADP(+)  (cytoplasm)
   Genes: ERG27 [YLR100W]
   KEGG R07495; MetaNetX MNXR111123

9. C-4 methyl sterol oxidase (r_0238), EC 1.14.13.72
   4alpha-methylzymosterol + H+ + NADPH + oxygen => H2O + NADP(+) + zymosterol intermediate 1a  (cytoplasm)
   Genes: ERG25 [YGR060W]
   MetaNetX MNXR128521

10. C-3 sterol dehydrogenase (r_0234), EC 1.1.1.170
   NADP(+) + zymosterol intermediate 1c => CO2 + NADPH + zymosterol intermediate 2  (cytoplasm)
   Genes: ERG26 [YGL001C]
   Evidence: PMID 22194828
   Note: model.S(601,210) curated (PR #222)

11. C-3 sterol keto reductase (zymosterol) (r_0237), EC 1.1.1.270
   H+ + NADPH + zymosterol intermediate 2 => NADP(+) + zymosterol  (cytoplasm)
   Genes: ERG27 [YLR100W]
   MetaNetX MNXR123719

12. S-adenosyl-methionine delta-24-sterol-c-methyltransferase (r_0986), EC 2.1.1.41
   S-adenosyl-L-methionine + zymosterol => fecosterol + H+ + S-adenosyl-L-homocysteine  (cytoplasm)
   Genes: ERG6 [YML008C]
   KEGG R04427; MetaNetX MNXR104270

13. C-8 sterol isomerase (r_0243), EC 5.-.-.-
   fecosterol => episterol  (cytoplasm)
   Genes: ERG2 [YMR202W]
   KEGG R07497; MetaNetX MNXR96432

14. C-5 sterol desaturase (r_0242), EC 1.14.19.20
   episterol + H+ + NADPH + oxygen => ergosta-5,7,24(28)-trien-3beta-ol + 2 H2O + NADP(+)  (cytoplasm)
   Genes: ERG3 [YLR056W]
   MetaNetX MNXR126641

15. C-22 sterol desaturase (NADP) (r_0233), EC 1.14.19.41
   ergosta-5,7,24(28)-trien-3beta-ol + H+ + NADPH + oxygen => ergosta-5,7,22,24(28)-tetraen-3beta-ol + 2 H2O + NADP(+)  (cytoplasm)
   Genes: ERG5 [YMR015C]
   KEGG R07506; MetaNetX MNXR123636

16. cholestenol delta-isomerase, lumped reaction (r_1682)
   oxygen + S-adenosyl-L-methionine + zymosterol => ergosta-5,7,22,24(28)-tetraen-3beta-ol + H+ + 2 H2O + S-adenosyl-L-homocysteine  (cytoplasm)
   MetaNetX MNXR96688

17. C-4 methyl sterol oxidase (r_0239), EC 1.14.13.72
   H+ + NADPH + oxygen + zymosterol intermediate 1a => 2 H2O + NADP(+) + zymosterol intermediate 1b  (cytoplasm)
   Genes: ERG25 [YGR060W]
   MetaNetX MNXR128522

18. C-4 methyl sterol oxidase (r_0240), EC 1.14.13.72
   NADPH + oxygen + zymosterol intermediate 1b => H2O + NADP(+) + zymosterol intermediate 1c  (cytoplasm)
   Genes: ERG25 [YGR060W]
   Evidence: PMID 22194828
   Note: model.S(601,216) curated (PR #222)

19. squalene epoxidase (NAD) (r_1010), EC 1.14.14.17
   H+ + NADH + oxygen + squalene => (S)-2,3-epoxysqualene + H2O + NAD  (endoplasmic reticulum)
   Genes: ERG1 [YGR175C]
   Evidence: PMID 10622712
   MetaNetX MNXR104528

20. squalene epoxidase (NADP) (r_1011), EC 1.14.14.17
   H+ + NADPH + oxygen + squalene => (S)-2,3-epoxysqualene + H2O + NADP(+)  (endoplasmic reticulum)
   Genes: ERG1 [YGR175C]
   Evidence: PMID 10622712
   KEGG R02874; MetaNetX MNXR104447

21. squalene synthase (r_1012), EC 2.5.1.21
   2 farnesyl diphosphate + H+ + NADPH => 2 diphosphate + NADP(+) + squalene  (cytoplasm)
   Genes: ERG9 [YHR190W]
   KEGG R06223; MetaNetX MNXR104529

22. ergosteryl ester hydrolase (16:1), lipid particle (r_3252), EC 3.1.1.13
   ergosteryl palmitoleate + H2O => ergosterol + H+ + palmitoleate  (lipid particle)
   Genes: TGL1 [YKL140W] or YEH1 [YLL012W]
   Evidence: PMID 16835446, 14640980

23. ergosteryl ester hydrolase (18:1), lipid particle (r_3253), EC 3.1.1.13
   H2O + ergosteryl oleate => ergosterol + H+ + oleate  (lipid particle)
   Genes: TGL1 [YKL140W] or YEH1 [YLL012W]
   Evidence: PMID 16835446, 14640980
   MetaNetX MNXR119162

24. episteryl ester hydrolase (16:1), lipid particle (r_3254), EC 3.1.1.13
   H2O + episteryl palmitoleate => H+ + palmitoleate + episterol  (lipid particle)
   Genes: YEH1 [YLL012W]
   Evidence: PMID 16835446

25. episteryl ester hydrolase (18:1), lipid particle (r_3255), EC 3.1.1.13
   H2O + episteryl oleate => H+ + oleate + episterol  (lipid particle)
   Genes: YEH1 [YLL012W]
   Evidence: PMID 16835446

26. fecosteryl ester hydrolase (16:1), lipid particle (r_3256), EC 3.1.1.13
   H2O + fecosteryl palmitoleate => fecosterol + H+ + palmitoleate  (lipid particle)
   Genes: YEH1 [YLL012W]
   Evidence: PMID 16835446

27. fecosteryl ester hydrolase (18:1), lipid particle (r_3257), EC 3.1.1.13
   H2O + fecosteryl oleate => fecosterol + H+ + oleate  (lipid particle)
   Genes: YEH1 [YLL012W]
   Evidence: PMID 16835446

28. lanosteryl ester hydrolase (16:1), lipid particle (r_3258), EC 3.1.1.13
   H2O + lanosteryl palmitoleate => H+ + palmitoleate + lanosterol  (lipid particle)
   Genes: YEH1 [YLL012W]
   Evidence: PMID 16835446

29. lanosteryl ester hydrolase (18:1), lipid particle (r_3259), EC 3.1.1.13
   H2O + lanosteryl oleate => H+ + oleate + lanosterol  (lipid particle)
   Genes: YEH1 [YLL012W]
   Evidence: PMID 16835446
   MetaNetX MNXR119160

30. zymosteryl ester hydrolase (16:1), lipid particle (r_3260), EC 3.1.1.13
   H2O + zymosteryl palmitoleate => H+ + zymosterol + palmitoleate  (lipid particle)
   Genes: YEH1 [YLL012W]
   Evidence: PMID 16835446

31. zymosteryl ester hydrolase (18:1), lipid particle (r_3261), EC 3.1.1.13
   H2O + zymosteryl oleate => H+ + zymosterol + oleate  (lipid particle)
   Genes: YEH1 [YLL012W]
   Evidence: PMID 16835446

32. zymosteryl ester hydrolase (16:1), cell envelope (r_3262), EC 3.1.1.13
   H2O + zymosteryl palmitoleate => H+ + zymosterol + palmitoleate  (cell envelope)
   Genes: YEH2 [YLR020C]
   Evidence: PMID 15632184

33. zymosteryl ester hydrolase (18:1), cell envelope (r_3263), EC 3.1.1.13
   H2O + zymosteryl oleate => H+ + zymosterol + oleate  (cell envelope)
   Genes: YEH2 [YLR020C]
   Evidence: PMID 15632184